Leptospira_interrogans_serovar_Copenhageni_str._Fiocruz_L1-130_SEED_model (yw595/SEED): Pyridoxin (Vitamin B6) Biosynthesis
Organism: Leptospira interrogans serovar Copenhageni
6 reactions and 5 genes.

- H2O + NAD + D-Erythrose4-phosphate ⇌ NADH + 2 H+ + 4-Phosphoerythronate in the cytosol. D-erythrose 4-phosphate:NAD+ oxidoreductase (EC 1.2.1.72), encoded by peg.2024.
- 1-deoxy-D-xylulose5-phosphate + 3-Amino-2-oxopropyl phosphate → 2 H2O + Phosphate + 2 H+ + Pyridoxine phosphate in the cytosol. pyridoxine 5'-phosphate synthase (EC 2.6.99.2), encoded by peg.2183.
- O2 + Pyridoxine phosphate → Pyridoxal phosphate + H2O2 in the cytosol. Pyridoxine 5-phosphate:oxygen oxidoreductase (deaminating) (EC 1.4.3.5), encoded by peg.2448.
- H2O + O2 + Pyridoxamine phosphate → NH3 + Pyridoxal phosphate + H2O2 in the cytosol. Pyridoxamine-5'-phosphate:oxygen oxidoreductase (deaminating) (EC 1.4.3.5), encoded by peg.2448.
- NAD + 4-(Phosphonooxy)-threonine ⇌ NADH + H+ + 2-Amino-3-oxo-4-phosphonooxybutyrate in the cytosol. NAD-dependent threonine 4-phosphate dehydrogenase (EC 1.1.1.262), encoded by peg.2736.
- 2-Oxoglutarate + 4-(Phosphonooxy)-threonine ⇌ L-Glutamate + 2-Oxo-3-hydroxy-4-phosphobutanoate in the cytosol. O-Phospho-4-hydroxy-L-threonine:2-oxoglutarate aminotransferase (EC 2.6.1.52), encoded by peg.305.